inosine-5'-phosphate biosynthesis I in an organism or community that the file does not name
Subsystem of Cecum.out.p_ctg.gfa.seq.fa.len.linear.fa.bin.852 (ParkinsonLab/ChickenGIT_modeling), a genome-scale metabolic model of an organism or community that the file does not name. It holds 3 reactions and 2 genes.

reaction | equation | compartment | EC | gene rule | PMID
rxn00800_c0: N6-(1,2-dicarboxyethyl)AMP AMP-lyase (fumarate-forming) | Adenylosuccinate <-> AMP + Fumarate | cytosol | 4.3.2.2 | sequence_5_143865_145286 | -
rxn03136_c0: 1-(5'-Phosphoribosyl)-5-amino-4-(N-succinocarboxamide)-imidazole AMP-lyase | SAICAR <-> H+ + Fumarate + AICAR | cytosol | 4.3.2.2 | sequence_5_143865_145286 | -
rxn03147_c0: 1-(5-Phosphoribosyl)-5-amino-4-carboxyimidazole:L-aspartate ligase (ADP-forming) | ATP + L-Aspartate + 5'-Phosphoribosyl-4-carboxy-5-aminoimidazole -> ADP + Phosphate + H+ + SAICAR | cytosol | 6.3.2.6 | sequence_5_132277_132960 | -